Cardiolipin Biosynthesis CL(16:1(9Z)/18:4(6Z,9Z,12Z,15Z)/20:5(5Z,8Z,11Z,14Z,17Z)/18:4(6Z,9Z,12Z,15Z)) (SMP0210540)

Organism: Homo sapiens
Category: Metabolic

Description:
Cardiolipin (CL) is an important component of the inner mitochondrial membrane where it constitutes about 20% of the total lipid composition. It is essential for the optimal function of numerous enzymes that are involved in mitochondrial energy metabolism (Wikipedia). Cardiolipin biosynthesis occurs mainly in the mitochondria, but there also exists an alternative synthesis route for CDP-diacylglycerol that takes place in the endoplasmic reticulum. This second route may supplement this pathway. All membrane-localized enzymes are coloured dark green in the image. First, dihydroxyacetone phosphate (or glycerone phosphate) from glycolysis is used by the cytosolic enzyme glycerol-3-phosphate dehydrogenase [NAD(+)] to synthesize sn-glycerol 3-phosphate. Second, the mitochondrial outer membrane enzyme glycerol-3-phosphate acyltransferase esterifies an acyl-group to the sn-1 position of sn-glycerol 3-phosphate to form 1-acyl-sn-glycerol 3-phosphate (lysophosphatidic acid or LPA). Third, the enzyme 1-acyl-sn-glycerol-3-phosphate acyltransferase converts LPA into phosphatidic acid (PA or 1,2-diacyl-sn-glycerol 3-phosphate) by esterifying an acyl-group to the sn-2 position of the glycerol backbone. PA is then transferred to the inner mitochondrial membrane to continue cardiolipin synthesis. Fourth, magnesium-dependent phosphatidate cytidylyltransferase catalyzes the conversion of PA into CDP-diacylglycerol. Fifth, CDP-diacylglycerol--glycerol-3-phosphate 3-phosphatidyltransferase synthesizes phosphatidylglycerophosphate (PGP). Sixth, phosphatidylglycerophosphatase and protein-tyrosine phosphatase dephosphorylates PGP to form phosphatidylglycerol (PG). Last, cardiolipin synthase catalyzes the synthesis of cardiolipin by transferring a phosphatidyl group from a second CDP-diacylglycerol to PG. It requires a divalent metal cation cofactor.

Reactions among these elements:
1. Dihydroxyacetone phosphate + NADH => Glycerol 3-phosphate + NAD; catalysed by Glycerol-3-phosphate dehydrogenase [NAD(+)], cytoplasmic (GPD1)
2. LysoPA(16:1(9Z)/0:0) + Stearidonoyl-CoA => Coenzyme A + PA(16:1(9Z)/18:4(6Z,9Z,12Z,15Z)); catalysed by 1-Acyl-sn-glycerol-3-phosphate acyltransferase epsilon

Proteins:
Glycerol-3-phosphate dehydrogenase [NAD(+)], cytoplasmic (GPD1, P21695); 1-Acyl-sn-glycerol-3-phosphate acyltransferase epsilon (AGPAT5, Q9NUQ2); Phosphatidate cytidylyltransferase 2 (CDS2, O95674); CDP-diacylglycerol--glycerol-3-phosphate 3-phosphatidyltransferase, mitochondrial (PGS1, Q32NB8); Phosphatidylglycerophosphatase and protein-tyrosine phosphatase 1 (PTPMT1, Q8WUK0); Cardiolipin synthase (CRLS1, Q9UJA2); Glycerol-3-phosphate acyltransferase

Genes in the diagram:
GPAM

Metabolites:
Coenzyme A; Cytidine monophosphate; Cytidine triphosphate; Dihydroxyacetone phosphate; Glycerol 3-phosphate; Hydrogen Ion; LysoPA(16:1(9Z)/0:0); NAD; NADH; PA(16:1(9Z)/18:4(6Z,9Z,12Z,15Z)); PG(16:0/16:0); Phosphate; Pyrophosphate; Stearidonoyl-CoA; Water

References:
PMID 16678169, PMID 21173190, PMID 22409430, PMID 16460752, PMID 24549054, PMID 7772607, PMID 14702039, PMID 17974005